bile acid 7beta-dehydroxylation in an organism or community that the file does not name
Subsystem of filtered-Reactions.tbl (DriesClose/Validation-PaRMMoSaHN), a genome-scale metabolic model of an organism or community that the file does not name. It holds 4 reactions and 9 genes.

reaction | equation | compartment | EC | gene rule | PMID
3-dehydro-bile acid Δ4,6-reductase | H+ + NADH + 12alpha-Hydroxy-3-oxochola-4,6-dienoate → NAD + 12-alpha-hydroxy-3 oxochol-4-enoate | cytosol | 1.3.1.116 | OCPOBL_01400 or OCPOBL_02050 or OCPOBL_09800 or OCPOBL_15855 or OCPOBL_18790 or OCPOBL_19855 or OCPOBL_19860 or OCPOBL_25325 | -
rxn43871_c0 | H+ + NADH + 12-alpha-hydroxy-3 oxochol-4-enoate → NAD + (5beta,12alpha)-12-hydroxy-3-oxocholan-24-oate | cytosol | 1.3.1.114 | OCPOBL_08115 | -
3-dehydro-bile acid Δ4,6-reductase | H+ + NADH + 3-oxochol-4,6-dienoate-c0 → NAD + 3-oxochol-4-en-24-oate-c0 | cytosol | 1.3.1.116 | OCPOBL_01400 or OCPOBL_02050 or OCPOBL_09800 or OCPOBL_15855 or OCPOBL_18790 or OCPOBL_19855 or OCPOBL_19860 or OCPOBL_25325 | -
3-dehydro-bile acid Δ4,6-reductase | H+ + NADH + 3-oxochol-4-en-24-oate-c0 → NAD + 3-Oxo-5beta-cholanate | cytosol | 1.3.1.114 | OCPOBL_08115 | -